One subsystem of Path2Models BMID000000140662, a genome-scale metabolic model of Clostridium botulinum (strain Langeland / NCTC 10281 / Type F): 27 reactions and 42 genes.
The model assigns no subsystems; reactions are grouped by the KEGG pathway of their KEGG reaction, so a group may be only a fragment of its pathway. Arrows are two-way because the pipeline did not curate directions.

reaction | equation | compartment | EC | gene rule | PMID
D-fructose-1,6-bisphosphate D-glyceraldehyde-3-phosphate-lyase (glycerone-phosphate-forming) | D-fructofuranose 1,6-bisphosphate(4-) <=> D-glyceraldehyde 3-phosphate + glycerone phosphate | intracellular | 4.1.2.13 | CLI_0258 or MetaCyc_GJIE_1331_MONOMER or MetaCyc_GJIE_238_MONOMER | -
D-glyceraldehyde 3-phosphate:NADP+ oxidoreductase | H2O + NADP(+) + D-glyceraldehyde 3-phosphate <=> 2 H(+) + 3-phospho-D-glycerate + NADPH | intracellular | 1.2.1.9 | CLI_1339 or CLI_2350 or CLI_2002 or MetaCyc_GJIE_1315_MONOMER or MetaCyc_GJIE_2322_MONOMER | -
2-dehydro-3-deoxy-D-gluconate-6-phosphate D-glyceraldehyde-3-phosphate-lyase | pyruvate + D-glyceraldehyde 3-phosphate <=> 2-dehydro-3-deoxy-6-phosphonato-D-gluconate(3-) | intracellular | 4.1.2.-, 4.1.2.14 | CLI_0365 or MetaCyc_GJIE_346_MONOMER | -
ATP:2-dehydro-3-deoxy-D-gluconate 6-phosphotransferase | H(+) + 2-dehydro-3-deoxy-6-phosphonato-D-gluconate(3-) + ADP <=> ATP + 2-dehydro-3-deoxy-D-gluconate | intracellular | 2.7.1.45 | CLI_0366 or MetaCyc_GJIE_347_MONOMER | -
6-Phospho-D-gluconate hydro-lyase(2-dehydro-3-deoxy-6-phospho-D-gluconate-forming) | H2O + 2-dehydro-3-deoxy-6-phosphonato-D-gluconate(3-) <=> 6-phosphonatooxy-D-gluconate | intracellular | 4.2.1.12 | MetaCyc_GJIE_345_MONOMER | -
6-Phospho-D-glucono-1,5-lactone lactonohydrolase | H2O + 6-O-phosphono-D-glucono-1,5-lactone <=> H(+) + 6-phosphonatooxy-D-gluconate | intracellular | 3.1.1.31 | MetaCyc_GJIE_2847_MONOMER | -
6-phospho-D-gluconate:NADP+ 2-oxidoreductase (decarboxylating) | CO(2) + D-ribulose 5-phosphate(2-) + NADPH <=> 6-phosphonatooxy-D-gluconate + NADP(+) | intracellular | 1.1.1.-, 1.1.1.44 | - | -
D-glucose-6-phosphate:NADP+ 1-oxidoreductase | H(+) + 6-O-phosphono-D-glucono-1,5-lactone + NADPH <=> NADP(+) + beta-D-glucose 6-phosphate(2-) | intracellular | 1.1.1.49 | - | -
alpha-D-Glucose 6-phosphate ketol-isomerase | alpha-D-glucose 6-phosphate(2-) <=> beta-D-glucose 6-phosphate(2-) | intracellular | 5.1.3.15, 5.3.1.9 | CLI_3449 | -
2-deoxy-D-ribose-5-phosphate acetaldehyde-lyase (D-glyceraldehyde-3-phosphate-forming) | D-glyceraldehyde 3-phosphate + acetaldehyde <=> 2-deoxy-D-ribofuranose 5-phosphate(2-) | intracellular | 4.1.2.4 | CLI_1645 or MetaCyc_GJIE_1622_MONOMER | -
R02750 | H(+) + 2-deoxy-D-ribofuranose 5-phosphate(2-) + ADP <=> ATP + Deoxyribose | intracellular | 2.7.1.15 | CLI_1646 | -
2-deoxy-D-ribose 1-phosphate 1,5-phosphomutase | 2-deoxy-alpha-D-ribose 1-phosphate(2-) <=> 2-deoxy-D-ribofuranose 5-phosphate(2-) | intracellular | 5.4.2.7 | MetaCyc_GJIE_3809_MONOMER | -
Sedoheptulose-7-phosphate:D-glyceraldehyde-3-phosphate glycolaldehyde transferase | sedoheptulose 7-phosphate(2-) + D-glyceraldehyde 3-phosphate <=> D-xylulose 5-phosphate(2-) + D-ribose 5-phosphate | intracellular | 2.2.1.1 | CLI_3578 or CLI_3579 or MetaCyc_GJIE_3544_MONOMER | -
ATP:D-ribose-5-phosphate diphosphotransferase | H(+) + AMP + 5-phosphoribosyl diphosphate <=> ATP + D-ribose 5-phosphate | intracellular | 2.7.6.1 | CLI_3764 or MetaCyc_GJIE_3721_MONOMER | -
ATP:D-ribose 5-phosphotransferase | H(+) + ADP + D-ribose 5-phosphate <=> ATP + beta-D-ribose | intracellular | 2.7.1.15 | CLI_1646 | -
D-ribose-5-phosphate aldose-ketose-isomerase | D-ribulose 5-phosphate(2-) <=> D-ribose 5-phosphate | intracellular | 5.3.1.20, 5.3.1.6 | CLI_0199 or MetaCyc_GJIE_180_MONOMER | -
D-Ribose 1,5-phosphomutase | alpha-D-ribose 1-phosphate(2-) <=> D-ribose 5-phosphate | intracellular | 5.4.2.2, 5.4.2.7 | CLI_3174 | -
D-Ribulose-5-phosphate 3-epimerase | D-xylulose 5-phosphate(2-) <=> D-ribulose 5-phosphate(2-) | intracellular | 5.1.3.1 | CLI_2563 or MetaCyc_GJIE_2528_MONOMER | -
D-Fructose 6-phosphate:D-glyceraldehyde-3-phosphate glycolaldehyde transferase | D-xylulose 5-phosphate(2-) + D-erythrose 4-phosphate(2-) <=> D-glyceraldehyde 3-phosphate + beta-D-fructofuranose 6-phosphate(2-) | intracellular | 2.2.1.1 | CLI_3578 or CLI_3579 or MetaCyc_GJIE_3544_MONOMER | -
sedoheptulose-7-phosphate:D-glyceraldehyde-3-phosphate glyceronetransferase | D-erythrose 4-phosphate(2-) + beta-D-fructofuranose 6-phosphate(2-) <=> sedoheptulose 7-phosphate(2-) + D-glyceraldehyde 3-phosphate | intracellular | 2.2.1.2 | CLI_1378 or CLI_2200 or MetaCyc_GJIE_3559_MONOMER or MetaCyc_GJIE_1354_MONOMER or MetaCyc_GJIE_2172_MONOMER | -
D-Xylulose 5-phosphate D-glyceraldehyde-3-phosphate-lyase (adding phosphate; acetyl-phosphate-forming) | H2O + acetyl phosphate(2-) + D-glyceraldehyde 3-phosphate <=> D-xylulose 5-phosphate(2-) + phosphate | intracellular | 4.1.2.22, 4.1.2.9 | - | -
ATP:D-fructose-6-phosphate 1-phosphotransferase | H(+) + D-fructofuranose 1,6-bisphosphate(4-) + ADP <=> ATP + beta-D-fructofuranose 6-phosphate(2-) | intracellular | 2.7.1.11 | CLI_2059 or CLI_3557 or CLI_0596 or CLI_2680 or MetaCyc_GJIE_3522_MONOMER | -
D-Fructose-1,6-bisphosphate 1-phosphohydrolase | H2O + D-fructofuranose 1,6-bisphosphate(4-) <=> beta-D-fructofuranose 6-phosphate(2-) + phosphate | intracellular | 3.1.3.11 | CLI_0596 or CLI_2680 or CLI_2059 or CLI_3557 or MetaCyc_GJIE_575_MONOMER or MetaCyc_GJIE_2646_MONOMER | -
alpha-D-Glucose 6-phosphate ketol-isomerase | beta-D-fructofuranose 6-phosphate(2-) <=> alpha-D-glucose 6-phosphate(2-) | intracellular | 5.3.1.9 | CLI_3449 or MetaCyc_GJIE_3414_MONOMER | -
ADP:D-fructose-6-phosphate 1-phosphotransferase | H(+) + AMP + D-fructofuranose 1,6-bisphosphate(4-) <=> ADP + beta-D-fructofuranose 6-phosphate(2-) | intracellular | 2.7.1.146 | CLI_0596 or CLI_2059 or CLI_2680 or CLI_3557 | -
glyceraldehyde ferredoxin oxidoreductase | H(+) + reduced ferredoxin + D-glycerate <=> oxidized ferredoxin + H2O + D-glyceraldehyde | intracellular | 1.2.7.5 | CLI_2002 | -
D-Glucono-1,5-lactone lactonohydrolase | H2O + D-glucono-1,5-lactone <=> H(+) + D-gluconate | intracellular | 3.1.1.17 | - | -

Genes: CLI_0258, MetaCyc_GJIE_1331_MONOMER, MetaCyc_GJIE_238_MONOMER, CLI_2059, CLI_3557, CLI_0596, CLI_2680, MetaCyc_GJIE_3522_MONOMER, MetaCyc_GJIE_575_MONOMER, MetaCyc_GJIE_2646_MONOMER, CLI_3449, MetaCyc_GJIE_3414_MONOMER, CLI_1339, CLI_2350, CLI_2002, MetaCyc_GJIE_1315_MONOMER, MetaCyc_GJIE_2322_MONOMER, CLI_0365, MetaCyc_GJIE_346_MONOMER, CLI_1646, CLI_1645, MetaCyc_GJIE_1622_MONOMER, CLI_3764, MetaCyc_GJIE_3721_MONOMER, CLI_3578, CLI_3579, MetaCyc_GJIE_3544_MONOMER, CLI_0199, MetaCyc_GJIE_180_MONOMER, CLI_2563, MetaCyc_GJIE_2528_MONOMER, CLI_0366, MetaCyc_GJIE_347_MONOMER, CLI_1378, CLI_2200, MetaCyc_GJIE_3559_MONOMER, MetaCyc_GJIE_1354_MONOMER, MetaCyc_GJIE_2172_MONOMER, CLI_3174, MetaCyc_GJIE_345_MONOMER, MetaCyc_GJIE_3809_MONOMER, MetaCyc_GJIE_2847_MONOMER

Subsystem: Pentose phosphate pathway